One subsystem of AGORA2 Intestinibacter nov ERR2221096, a genome-scale metabolic model of Intestinibacter nov ERR2221096, version 2.01: 134 reactions and 135 genes (part 1 of 2).
Reactions are grouped by the subsystem they have in other AGORA2 strains.

1. 1,2 diacylglycerol transport (extracellular to cytoplasm, n-C18:0)
   1,2-Diacyl-sn-glycerol (dioctadecanoyl, n-C18:0) [extracellular] → 1,2-Diacyl-sn-glycerol (dioctadecanoyl, n-C18:0) [cytoplasm]

2. Acetaldehyde Reversible Transport
   Acetaldehyde [extracellular] ⇌ Acetaldehyde [cytoplasm]

3. N-Acetyl-D-glucosamine transport via PEP:Pyr PTS, EC 2.7.1.69
   N-acetyl-D-glucosamine [extracellular] + Phosphoenolpyruvate [cytoplasm] → N-acetyl-D-glucosamine 6-phosphate(2-) [cytoplasm] + Pyruvate [cytoplasm]
   Genes: ERR2221096.contigs.RAST.CDS.3168 and ERR2221096.contigs.RAST.CDS.3168 and unknown gene and ERR2221096.contigs.RAST.CDS.1802

4. Adenosine Transport Cnt3
   Adenosine [extracellular] + proton [extracellular] ⇌ Adenosine [cytoplasm] + proton [cytoplasm]
   Genes: ERR2221096.contigs.RAST.CDS.997

5. Adenosylcobalamin transport via ABC system
   Adenosylcobalamin [extracellular] + ATP [cytoplasm] + Water [cytoplasm] → Adenosylcobalamin [cytoplasm] + ADP [cytoplasm] + proton [cytoplasm] + hydrogenphosphate [cytoplasm]
   Genes: (ERR2221096.contigs.RAST.CDS.3155 or ERR2221096.contigs.RAST.CDS.1910 or ERR2221096.contigs.RAST.CDS.839 or ERR2221096.contigs.RAST.CDS.742) and (ERR2221096.contigs.RAST.CDS.838 or ERR2221096.contigs.RAST.CDS.1909) and (ERR2221096.contigs.RAST.CDS.3156 or ERR2221096.contigs.RAST.CDS.1911 or ERR2221096.contigs.RAST.CDS.840)

6. L-alanyl-L-aspartate transport via ABC system
   L-alanyl-L-aspartate [extracellular] + ATP [cytoplasm] + Water [cytoplasm] → ADP [cytoplasm] + L-alanyl-L-aspartate [cytoplasm] + proton [cytoplasm] + hydrogenphosphate [cytoplasm]
   Genes: ERR2221096.contigs.RAST.CDS.1685 or ERR2221096.contigs.RAST.CDS.765 or ERR2221096.contigs.RAST.CDS.1683 or ERR2221096.contigs.RAST.CDS.763 or ERR2221096.contigs.RAST.CDS.1684 or ERR2221096.contigs.RAST.CDS.764 or ERR2221096.contigs.RAST.CDS.1323 or ERR2221096.contigs.RAST.CDS.1686 or ERR2221096.contigs.RAST.CDS.761

7. L-alanyl-L-glutamine transport via ABC system
   L-alanyl-L-glutamine [extracellular] + ATP [cytoplasm] + Water [cytoplasm] → ADP [cytoplasm] + L-alanyl-L-glutamine [cytoplasm] + proton [cytoplasm] + hydrogenphosphate [cytoplasm]
   Genes: ERR2221096.contigs.RAST.CDS.1685 or ERR2221096.contigs.RAST.CDS.765 or ERR2221096.contigs.RAST.CDS.1683 or ERR2221096.contigs.RAST.CDS.763 or ERR2221096.contigs.RAST.CDS.764 or ERR2221096.contigs.RAST.CDS.1684 or ERR2221096.contigs.RAST.CDS.1323 or ERR2221096.contigs.RAST.CDS.761 or ERR2221096.contigs.RAST.CDS.1686

8. L-alanyl-L-glutamate transport via ABC system
   L-alanyl-L-glutamate [extracellular] + ATP [cytoplasm] + Water [cytoplasm] → ADP [cytoplasm] + L-alanyl-L-glutamate [cytoplasm] + proton [cytoplasm] + hydrogenphosphate [cytoplasm]
   Genes: ERR2221096.contigs.RAST.CDS.1685 or ERR2221096.contigs.RAST.CDS.765 or ERR2221096.contigs.RAST.CDS.1683 or ERR2221096.contigs.RAST.CDS.763 or ERR2221096.contigs.RAST.CDS.1684 or ERR2221096.contigs.RAST.CDS.764 or ERR2221096.contigs.RAST.CDS.1323 or ERR2221096.contigs.RAST.CDS.761 or ERR2221096.contigs.RAST.CDS.1686

9. L-alanylglycine transport via ABC system
   L-alanylglycine [extracellular] + ATP [cytoplasm] + Water [cytoplasm] → ADP [cytoplasm] + L-alanylglycine [cytoplasm] + proton [cytoplasm] + hydrogenphosphate [cytoplasm]
   Genes: ERR2221096.contigs.RAST.CDS.1685 or ERR2221096.contigs.RAST.CDS.765 or ERR2221096.contigs.RAST.CDS.763 or ERR2221096.contigs.RAST.CDS.1683 or ERR2221096.contigs.RAST.CDS.764 or ERR2221096.contigs.RAST.CDS.1684 or ERR2221096.contigs.RAST.CDS.1323 or ERR2221096.contigs.RAST.CDS.761 or ERR2221096.contigs.RAST.CDS.1686

10. L-alanyl-L-histidine transport via ABC system
   L-alanyl-L-histidine [extracellular] + ATP [cytoplasm] + Water [cytoplasm] → ADP [cytoplasm] + L-alanyl-L-histidine [cytoplasm] + proton [cytoplasm] + hydrogenphosphate [cytoplasm]
   Genes: ERR2221096.contigs.RAST.CDS.765 or ERR2221096.contigs.RAST.CDS.1685 or ERR2221096.contigs.RAST.CDS.1683 or ERR2221096.contigs.RAST.CDS.763 or ERR2221096.contigs.RAST.CDS.1684 or ERR2221096.contigs.RAST.CDS.764 or ERR2221096.contigs.RAST.CDS.1323 or ERR2221096.contigs.RAST.CDS.1686 or ERR2221096.contigs.RAST.CDS.761

11. L-alanyl-L-leucine transport via ABC system
   L-alanyl-L-leucine [extracellular] + ATP [cytoplasm] + Water [cytoplasm] → ADP [cytoplasm] + L-alanyl-L-leucine [cytoplasm] + proton [cytoplasm] + hydrogenphosphate [cytoplasm]
   Genes: ERR2221096.contigs.RAST.CDS.765 or ERR2221096.contigs.RAST.CDS.1685 or ERR2221096.contigs.RAST.CDS.763 or ERR2221096.contigs.RAST.CDS.1683 or ERR2221096.contigs.RAST.CDS.1684 or ERR2221096.contigs.RAST.CDS.764 or ERR2221096.contigs.RAST.CDS.1323 or ERR2221096.contigs.RAST.CDS.1686 or ERR2221096.contigs.RAST.CDS.761

12. L-alanyl-L-threonine transport via ABC system
   L-alanyl-L-threonine [extracellular] + ATP [cytoplasm] + Water [cytoplasm] → ADP [cytoplasm] + L-alanyl-L-threonine [cytoplasm] + proton [cytoplasm] + hydrogenphosphate [cytoplasm]
   Genes: ERR2221096.contigs.RAST.CDS.765 or ERR2221096.contigs.RAST.CDS.1685 or ERR2221096.contigs.RAST.CDS.763 or ERR2221096.contigs.RAST.CDS.1683 or ERR2221096.contigs.RAST.CDS.1684 or ERR2221096.contigs.RAST.CDS.764 or ERR2221096.contigs.RAST.CDS.1323 or ERR2221096.contigs.RAST.CDS.1686 or ERR2221096.contigs.RAST.CDS.761

13. L-Alanine Reversible Transport via Proton Symport
   L-alanine [extracellular] + proton [extracellular] ⇌ L-alanine [cytoplasm] + proton [cytoplasm]
   Genes: ERR2221096.contigs.RAST.CDS.589

14. arbutin transport via PEP:Pyr PTS
   Arbutin [extracellular] + Phosphoenolpyruvate [cytoplasm] → Arbutin 6-phosphate [cytoplasm] + Pyruvate [cytoplasm]
   Genes: ERR2221096.contigs.RAST.CDS.1802 and ERR2221096.contigs.RAST.CDS.1768 and unknown gene and ERR2221096.contigs.RAST.CDS.1768 and ERR2221096.contigs.RAST.CDS.1768

15. L-arabinose transport via ABC system, EC 3.6.3.17
   L-arabinose [extracellular] + ATP [cytoplasm] + Water [cytoplasm] → ADP [cytoplasm] + L-arabinose [cytoplasm] + proton [cytoplasm] + hydrogenphosphate [cytoplasm]
   Genes: (ERR2221096.contigs.RAST.CDS.2842 and ERR2221096.contigs.RAST.CDS.2843 and ERR2221096.contigs.RAST.CDS.2844) or ERR2221096.contigs.RAST.CDS.1998

16. L arginine transport in via proton symport
   L-arginine [extracellular] + proton [extracellular] → L-arginine [cytoplasm] + proton [cytoplasm]

17. Y+Lat2 Utilized Transport
   L-arginine [extracellular] + Ornithine [cytoplasm] ⇌ L-arginine [cytoplasm] + Ornithine [extracellular]
   Genes: ERR2221096.contigs.RAST.CDS.1701 or ERR2221096.contigs.RAST.CDS.1906 or ERR2221096.contigs.RAST.CDS.1028

18. L-asparagine reversible transport via proton symport
   L-asparagine [extracellular] + proton [extracellular] ⇌ L-asparagine [cytoplasm] + proton [cytoplasm]

19. Transport of (R)-3-hydroxybutanoate [extraorganism-cytosol](passive)
   (R)-3-hydroxybutyrate [extracellular] ⇌ (R)-3-hydroxybutyrate [cytoplasm]
   Genes: ERR2221096.contigs.RAST.CDS.1036

20. Biotin transport via ABC system
   ATP [cytoplasm] + Biotin [extracellular] + Water [cytoplasm] → ADP [cytoplasm] + Biotin [cytoplasm] + proton [cytoplasm] + hydrogenphosphate [cytoplasm]
   Genes: ERR2221096.contigs.RAST.CDS.2988

21. butanesulfonate transport via ABC system
   ATP [cytoplasm] + butanesulfonate [extracellular] + Water [cytoplasm] → ADP [cytoplasm] + butanesulfonate [cytoplasm] + proton [cytoplasm] + hydrogenphosphate [cytoplasm]
   Genes: unknown genes and ERR2221096.contigs.RAST.CDS.1000

22. Calcium transport via proton antiport, irreversible
   calcium(2+) [extracellular] + proton [cytoplasm] → calcium(2+) [cytoplasm] + proton [extracellular]
   Genes: ERR2221096.contigs.RAST.CDS.1568

23. Cob(1)alamin transport via ABC system, EC 3.6.3.33
   ATP [cytoplasm] + Cob(I)alamin [extracellular] + Water [cytoplasm] → ADP [cytoplasm] + Cob(I)alamin [cytoplasm] + proton [cytoplasm] + hydrogenphosphate [cytoplasm]
   Genes: (ERR2221096.contigs.RAST.CDS.1909 or ERR2221096.contigs.RAST.CDS.838) and (ERR2221096.contigs.RAST.CDS.1911 or ERR2221096.contigs.RAST.CDS.3156 or ERR2221096.contigs.RAST.CDS.840) and (ERR2221096.contigs.RAST.CDS.1910 or ERR2221096.contigs.RAST.CDS.3155 or ERR2221096.contigs.RAST.CDS.839 or ERR2221096.contigs.RAST.CDS.742) and unknown gene

24. Cob(II)alamin transport via ABC system
   ATP [cytoplasm] + Cob(II)alamin [extracellular] + Water [cytoplasm] → ADP [cytoplasm] + Cob(II)alamin [cytoplasm] + proton [cytoplasm] + hydrogenphosphate [cytoplasm]
   Genes: (ERR2221096.contigs.RAST.CDS.839 or ERR2221096.contigs.RAST.CDS.742 or ERR2221096.contigs.RAST.CDS.1910 or ERR2221096.contigs.RAST.CDS.3155) and (ERR2221096.contigs.RAST.CDS.3156 or ERR2221096.contigs.RAST.CDS.1911 or ERR2221096.contigs.RAST.CDS.840) and (ERR2221096.contigs.RAST.CDS.838 or ERR2221096.contigs.RAST.CDS.1909)

25. cadmium transport out via ABC system, EC 3.6.3.3, 3.6.3.46
   ATP [cytoplasm] + Cadmium [cytoplasm] + Water [cytoplasm] → ADP [cytoplasm] + Cadmium [extracellular] + proton [cytoplasm] + hydrogenphosphate [cytoplasm]
   Genes: ERR2221096.contigs.RAST.CDS.2327 or ERR2221096.contigs.RAST.CDS.1505

26. cellobiose transport via PEPPyr PTS
   cellobiose [extracellular] + Phosphoenolpyruvate [cytoplasm] → 6-Phospho-beta-D-glucosyl-(1,4)-D-glucose [cytoplasm] + Pyruvate [cytoplasm]
   Genes: (ERR2221096.contigs.RAST.CDS.1676 and ERR2221096.contigs.RAST.CDS.1627) or ERR2221096.contigs.RAST.CDS.1626

27. L-cysteinylglycine transport via ABC system
   ATP [cytoplasm] + L-cysteinylglycine [extracellular] + Water [cytoplasm] → ADP [cytoplasm] + L-cysteinylglycine [cytoplasm] + proton [cytoplasm] + hydrogenphosphate [cytoplasm]
   Genes: ERR2221096.contigs.RAST.CDS.1685 or ERR2221096.contigs.RAST.CDS.765 or ERR2221096.contigs.RAST.CDS.763 or ERR2221096.contigs.RAST.CDS.1683 or ERR2221096.contigs.RAST.CDS.764 or ERR2221096.contigs.RAST.CDS.1684 or ERR2221096.contigs.RAST.CDS.1323 or ERR2221096.contigs.RAST.CDS.1686 or ERR2221096.contigs.RAST.CDS.761

28. CO2 Transporter via Diffusion
   Carbon dioxide [extracellular] ⇌ Carbon dioxide [cytoplasm]

29. cobalt transport in/out via permease (no H+)
   Co2+ [cytoplasm] ⇌ Co2+ [extracellular]
   Genes: ERR2221096.contigs.RAST.CDS.1065

30. chromate transport out via proton antiport
   chromate [cytoplasm] + proton [extracellular] ⇌ chromate [extracellular] + proton [cytoplasm]
   Genes: ERR2221096.contigs.RAST.CDS.1159 or ERR2221096.contigs.RAST.CDS.1160

31. cytosine transport in via proton symport
   cytosine [extracellular] + proton [extracellular] → cytosine [cytoplasm] + proton [cytoplasm]
   Genes: unknown gene and ERR2221096.contigs.RAST.CDS.1402

32. Cytidine Transport in via Proton Symport, Reversible
   Cytidine [extracellular] + proton [extracellular] ⇌ Cytidine [cytoplasm] + proton [cytoplasm]
   Genes: ERR2221096.contigs.RAST.CDS.997

33. deoxyadenosine transport in via proton symport reversible
   2-deoxyadenosine [extracellular] + proton [extracellular] ⇌ 2-deoxyadenosine [cytoplasm] + proton [cytoplasm]
   Genes: ERR2221096.contigs.RAST.CDS.997 and unknown gene

34. D-Alanine Transport via Proton Symport
   D-alanine [extracellular] + proton [extracellular] ⇌ D-alanine [cytoplasm] + proton [cytoplasm]
   Genes: ERR2221096.contigs.RAST.CDS.589

35. M-diaminopimelic acid ABC transport
   meso-2,6-Diaminoheptanedioate [extracellular] + ATP [cytoplasm] + Water [cytoplasm] → meso-2,6-Diaminoheptanedioate [cytoplasm] + ADP [cytoplasm] + proton [cytoplasm] + hydrogenphosphate [cytoplasm]

36. deoxycytidine transport in via proton symport reversible
   Deoxycytidine [extracellular] + proton [extracellular] ⇌ Deoxycytidine [cytoplasm] + proton [cytoplasm]
   Genes: ERR2221096.contigs.RAST.CDS.997

37. deoxyguanosine transport in via proton symport
   Deoxyguanosine [extracellular] + proton [extracellular] → Deoxyguanosine [cytoplasm] + proton [cytoplasm]
   Genes: ERR2221096.contigs.RAST.CDS.997

38. deoxyinosine transport in via proton symport
   Deoxyinosine [extracellular] + proton [extracellular] → Deoxyinosine [cytoplasm] + proton [cytoplasm]
   Genes: ERR2221096.contigs.RAST.CDS.997

39. Deoxyribose transport via ABC system
   ATP [cytoplasm] + 2-deoxy-D-ribose [extracellular] + Water [cytoplasm] → ADP [cytoplasm] + 2-deoxy-D-ribose [cytoplasm] + proton [cytoplasm] + hydrogenphosphate [cytoplasm]
   Genes: ERR2221096.contigs.RAST.CDS.2861 and (ERR2221096.contigs.RAST.CDS.2293 or ERR2221096.contigs.RAST.CDS.2863) and ERR2221096.contigs.RAST.CDS.2862 and ERR2221096.contigs.RAST.CDS.2864

40. deoxyuridine transport in via proton symport
   Deoxyuridine [extracellular] + proton [extracellular] → Deoxyuridine [cytoplasm] + proton [cytoplasm]
   Genes: ERR2221096.contigs.RAST.CDS.997

41. ethanesulfonate transport via ABC system
   ATP [cytoplasm] + ethanesulfonate [extracellular] + Water [cytoplasm] → ADP [cytoplasm] + ethanesulfonate [cytoplasm] + proton [cytoplasm] + hydrogenphosphate [cytoplasm]
   Genes: ERR2221096.contigs.RAST.CDS.1000 and unknown genes

42. ethanol reversible transport via proton symport
   Ethanol [extracellular] + proton [extracellular] ⇌ Ethanol [cytoplasm] + proton [cytoplasm]

43. iron (II) transport via ABC system
   ATP [cytoplasm] + Fe2+ [extracellular] + Water [cytoplasm] → ADP [cytoplasm] + Fe2+ [cytoplasm] + proton [cytoplasm] + hydrogenphosphate [cytoplasm]
   Genes: ERR2221096.contigs.RAST.CDS.2687 or ERR2221096.contigs.RAST.CDS.89 or ERR2221096.contigs.RAST.CDS.1430

44. iron (III) transport via ABC system, EC 3.6.3.30
   ATP [cytoplasm] + Fe3+ [extracellular] + Water [cytoplasm] → ADP [cytoplasm] + Fe3+ [cytoplasm] + proton [cytoplasm] + hydrogenphosphate [cytoplasm]

45. Ferrichrome transport via ABC module
   ATP [cytoplasm] + Ferrichrome [extracellular] + Water [cytoplasm] → ADP [cytoplasm] + Ferrichrome [cytoplasm] + proton [cytoplasm] + hydrogenphosphate [cytoplasm]
   Genes: (ERR2221096.contigs.RAST.CDS.2502 and ERR2221096.contigs.RAST.CDS.2500 and ERR2221096.contigs.RAST.CDS.2499) or unknown genes and ERR2221096.contigs.RAST.CDS.1632 and unknown gene) or (ERR2221096.contigs.RAST.CDS.741 and unknown gene)

46. formate transport in via proton symport
   Formate [extracellular] + proton [extracellular] ⇌ Formate [cytoplasm] + proton [cytoplasm]
   Genes: ERR2221096.contigs.RAST.CDS.2640 or ERR2221096.contigs.RAST.CDS.2441 or ERR2221096.contigs.RAST.CDS.2641 or ERR2221096.contigs.RAST.CDS.2440 or ERR2221096.contigs.RAST.CDS.2439

47. D-fructose transport via PEP:Pyr PTS
   D-Fructose [extracellular] + Phosphoenolpyruvate [cytoplasm] → D-Fructose 1-phosphate [cytoplasm] + Pyruvate [cytoplasm]
   Genes: unknown gene and ERR2221096.contigs.RAST.CDS.234 and ERR2221096.contigs.RAST.CDS.234 and ERR2221096.contigs.RAST.CDS.1802 and ERR2221096.contigs.RAST.CDS.234

48. fumarate reversible transport via symport
   Fumarate [extracellular] + proton [extracellular] ⇌ Fumarate [cytoplasm] + proton [cytoplasm]
   Genes: ERR2221096.contigs.RAST.CDS.2409 or ERR2221096.contigs.RAST.CDS.2875

49. Galactitol transport via PEP:Pyr PTS
   galactitol [extracellular] + Phosphoenolpyruvate [cytoplasm] → Galactitol 1-phosphate [cytoplasm] + Pyruvate [cytoplasm]
   Genes: unknown genes and ERR2221096.contigs.RAST.CDS.1802 and unknown gene

50. D-galactose transport via ABC system, EC 3.6.3.17
   ATP [cytoplasm] + D-Galactose [extracellular] + Water [cytoplasm] → ADP [cytoplasm] + D-Galactose [cytoplasm] + proton [cytoplasm] + hydrogenphosphate [cytoplasm]
   Genes: ERR2221096.contigs.RAST.CDS.3065 and ERR2221096.contigs.RAST.CDS.3066 and ERR2221096.contigs.RAST.CDS.3064

51. D-glucosamine transport via PEP:Pyr PTS
   D-Glucosamine [extracellular] + Phosphoenolpyruvate [cytoplasm] → D-Glucosamine 6-phosphate [cytoplasm] + Pyruvate [cytoplasm]
   Genes: unknown gene and ERR2221096.contigs.RAST.CDS.1802

52. Glycoaldehydye reversible transport
   glycolaldehyde [extracellular] ⇌ glycolaldehyde [cytoplasm]

53. D-glucose transport via ABC system, EC 3.6.3.17
   ATP [cytoplasm] + D-glucose [extracellular] + Water [cytoplasm] → ADP [cytoplasm] + D-glucose [cytoplasm] + proton [cytoplasm] + hydrogenphosphate [cytoplasm]
   Genes: (ERR2221096.contigs.RAST.CDS.2843 and ERR2221096.contigs.RAST.CDS.2844 and ERR2221096.contigs.RAST.CDS.2842) or ERR2221096.contigs.RAST.CDS.1998

54. D-glucose transport via PEP:Pyr PTS
   D-glucose [extracellular] + Phosphoenolpyruvate [cytoplasm] → D-Glucose 6-phosphate [cytoplasm] + Pyruvate [cytoplasm]
   Genes: ((ERR2221096.contigs.RAST.CDS.2774 or ERR2221096.contigs.RAST.CDS.1434) and ERR2221096.contigs.RAST.CDS.1434 and ERR2221096.contigs.RAST.CDS.1434) or (ERR2221096.contigs.RAST.CDS.1434 and unknown gene and ERR2221096.contigs.RAST.CDS.1434 and (ERR2221096.contigs.RAST.CDS.2774 or ERR2221096.contigs.RAST.CDS.1434) and ERR2221096.contigs.RAST.CDS.1802) or (ERR2221096.contigs.RAST.CDS.2776 and ERR2221096.contigs.RAST.CDS.2776)

55. L-glutamate transport via proton symport, reversible
   L-glutamate [extracellular] + proton [extracellular] ⇌ L-glutamate [cytoplasm] + proton [cytoplasm]
   Genes: ERR2221096.contigs.RAST.CDS.2573 or ERR2221096.contigs.RAST.CDS.483 or ERR2221096.contigs.RAST.CDS.2429 or ERR2221096.contigs.RAST.CDS.1214

56. Glycyl-L-asparagine transport via ABC system
   ATP [cytoplasm] + Glycyl-L-asparagine [extracellular] + Water [cytoplasm] → ADP [cytoplasm] + Glycyl-L-asparagine [cytoplasm] + proton [cytoplasm] + hydrogenphosphate [cytoplasm]
   Genes: ERR2221096.contigs.RAST.CDS.1685 or ERR2221096.contigs.RAST.CDS.765 or ERR2221096.contigs.RAST.CDS.1683 or ERR2221096.contigs.RAST.CDS.763 or ERR2221096.contigs.RAST.CDS.764 or ERR2221096.contigs.RAST.CDS.1684 or ERR2221096.contigs.RAST.CDS.1323 or ERR2221096.contigs.RAST.CDS.1686 or ERR2221096.contigs.RAST.CDS.761

57. Glycyl-L-aspartate transport via ABC system
   ATP [cytoplasm] + Glycyl-L-aspartate [extracellular] + Water [cytoplasm] → ADP [cytoplasm] + Glycyl-L-aspartate [cytoplasm] + proton [cytoplasm] + hydrogenphosphate [cytoplasm]
   Genes: ERR2221096.contigs.RAST.CDS.765 or ERR2221096.contigs.RAST.CDS.1685 or ERR2221096.contigs.RAST.CDS.1683 or ERR2221096.contigs.RAST.CDS.763 or ERR2221096.contigs.RAST.CDS.764 or ERR2221096.contigs.RAST.CDS.1684 or ERR2221096.contigs.RAST.CDS.1323 or ERR2221096.contigs.RAST.CDS.761 or ERR2221096.contigs.RAST.CDS.1686

58. Glycine betaine transport via ABC system
   ATP [cytoplasm] + glycine betaine [extracellular] + Water [cytoplasm] → ADP [cytoplasm] + glycine betaine [cytoplasm] + proton [cytoplasm] + hydrogenphosphate [cytoplasm]
   Genes: ERR2221096.contigs.RAST.CDS.723

59. sn-Glycerol 3-phosphate transport via ABC system, EC 3.6.3.20
   ATP [cytoplasm] + Glycerol 3-phosphate [extracellular] + Water [cytoplasm] → ADP [cytoplasm] + Glycerol 3-phosphate [cytoplasm] + proton [cytoplasm] + hydrogenphosphate [cytoplasm]
   Genes: ERR2221096.contigs.RAST.CDS.773 or ERR2221096.contigs.RAST.CDS.777

60. Gly-Cys ABC transporter
   ATP [cytoplasm] + Gly-Cys [extracellular] + Water [cytoplasm] → ADP [cytoplasm] + Gly-Cys [cytoplasm] + proton [cytoplasm] + hydrogenphosphate [cytoplasm]
   Genes: ERR2221096.contigs.RAST.CDS.765 or ERR2221096.contigs.RAST.CDS.1685 or ERR2221096.contigs.RAST.CDS.1683 or ERR2221096.contigs.RAST.CDS.763 or ERR2221096.contigs.RAST.CDS.1684 or ERR2221096.contigs.RAST.CDS.764 or ERR2221096.contigs.RAST.CDS.1323 or ERR2221096.contigs.RAST.CDS.761 or ERR2221096.contigs.RAST.CDS.1686

61. Glycyl-L-glutamine transport via ABC system
   ATP [cytoplasm] + Glycyl-L-glutamine [extracellular] + Water [cytoplasm] → ADP [cytoplasm] + Glycyl-L-glutamine [cytoplasm] + proton [cytoplasm] + hydrogenphosphate [cytoplasm]
   Genes: ERR2221096.contigs.RAST.CDS.1685 or ERR2221096.contigs.RAST.CDS.765 or ERR2221096.contigs.RAST.CDS.1683 or ERR2221096.contigs.RAST.CDS.763 or ERR2221096.contigs.RAST.CDS.764 or ERR2221096.contigs.RAST.CDS.1684 or ERR2221096.contigs.RAST.CDS.1323 or ERR2221096.contigs.RAST.CDS.761 or ERR2221096.contigs.RAST.CDS.1686

62. Glycyl-L-glutamate transport via ABC system
   ATP [cytoplasm] + Glycyl-L-glutamate [extracellular] + Water [cytoplasm] → ADP [cytoplasm] + Glycyl-L-glutamate [cytoplasm] + proton [cytoplasm] + hydrogenphosphate [cytoplasm]
   Genes: ERR2221096.contigs.RAST.CDS.1685 or ERR2221096.contigs.RAST.CDS.765 or ERR2221096.contigs.RAST.CDS.1683 or ERR2221096.contigs.RAST.CDS.763 or ERR2221096.contigs.RAST.CDS.764 or ERR2221096.contigs.RAST.CDS.1684 or ERR2221096.contigs.RAST.CDS.1323 or ERR2221096.contigs.RAST.CDS.1686 or ERR2221096.contigs.RAST.CDS.761

63. Transport of Glycylleucine by the Apical Pept1 Amino Acid Transporters
   Glycylleucine [extracellular] + proton [extracellular] → Glycylleucine [cytoplasm] + proton [cytoplasm]
   Genes: ERR2221096.contigs.RAST.CDS.765 or ERR2221096.contigs.RAST.CDS.1685 or ERR2221096.contigs.RAST.CDS.1683 or ERR2221096.contigs.RAST.CDS.763 or ERR2221096.contigs.RAST.CDS.764 or ERR2221096.contigs.RAST.CDS.1684 or ERR2221096.contigs.RAST.CDS.1323 or ERR2221096.contigs.RAST.CDS.761 or ERR2221096.contigs.RAST.CDS.1686

Subsystem: Transport, extracellular